De Novo Triacylglycerol Biosynthesis TG(i-19:0/i-22:0/15:0) (SMP0107268, PW108309)

Organism: Rattus norvegicus
Category: Metabolic

Summary
A triglyceride (TG, triacylglycerol, TAG, or triacylglyceride) is an ester derived from glycerol and three fatty acids. Triglycerides are the main constituents of body fat in humans and other animals, as well as vegetable fat. They are also present in the blood to enable the bidirectional transference of adipose fat and blood glucose from the liver, and are a major component of human skin oils (Wikipedia). De novo biosynthesis of triglycerides is also known as the phosphatidic acid pathway, and it is mainly associated with the liver and adipose tissue. All membrane-localized enzymes are coloured dark green in the image. First, dihydroxyacetone phosphate (or glycerone phosphate) from glycolysis is used by the cytosolic enzyme glycerol-3-phosphate dehydrogenase [NAD(+)] to synthesize sn-glycerol 3-phosphate. Second, the mitochondrial outer membrane enzyme glycerol-3-phosphate acyltransferase esterifies an acyl-group to the sn-1 position of sn-glycerol 3-phosphate to form 1-acyl-sn-glycerol 3-phosphate (lysophosphatidic acid or LPA). The next three steps are localized to the endoplasmic reticulum membrane. The enzyme 1-acyl-sn-glycerol-3-phosphate acyltransferase converts LPA into phosphatidic acid (1,2-diacyl-sn-glycerol 3-phosphate) by esterifying an acyl-group to the sn-2 position of the glycerol backbone. Next, magnesium-dependent phosphatidate phosphatase catalyzes the conversion of phosphatidic acid into diacylglycerol. Last, the enzyme diacylglycerol O-acyltransferase synthesizes triacylglycerol from diacylglycerol and a fatty acyl-CoA.

Proteins
Glycerol-3-phosphate dehydrogenase [NAD(+)] (Gpd1l, D3ZAP9); Glycerol-3-phosphate acyltransferase 2, mitochondrial (Gpat2, D3ZI76); 1-acylglycerol-3-phosphate O-acyltransferase 1; Lipin 2; Diacylglycerol O-acyltransferase 1 (Dgat1, Q9ERM3)

Metabolites
Coenzyme A; DG(i-19:0/i-22:0/0:0); Dihydroxyacetone phosphate; Glycerol 3-phosphate; Hydrogen Ion; Isodocosanoyl-CoA; Isononadecanoyl-CoA; LPA(i-19:0/0:0); NAD; NADH; PA(i-19:0/i-22:0); Pentadecanoyl-CoA; Phosphate; TG(i-19:0/i-22:0/15:0); Water

Steps
1. NADH + Dihydroxyacetone phosphate + Hydrogen Ion => NAD + Glycerol 3-phosphate; catalysed by Glycerol-3-phosphate dehydrogenase [NAD(+)], cytoplasmic (Gpd1l)
2. Isononadecanoyl-CoA + Glycerol 3-phosphate => Coenzyme A + LPA(i-19:0/0:0); catalysed by Glycerol-3-phosphate acyltransferase 2, mitochondrial (Gpat2)
3. Transport: LPA(i-19:0/0:0) [Mitochondrial Outer Membrane] => LPA(i-19:0/0:0) [Endoplasmic Reticulum Membrane]
4. LPA(i-19:0/0:0) + Isodocosanoyl-CoA => Coenzyme A + PA(i-19:0/i-22:0); catalysed by 1-acylglycerol-3-phosphate O-acyltransferase 1
5. Water + PA(i-19:0/i-22:0) => DG(i-19:0/i-22:0/0:0) + Phosphate; catalysed by Lipin 2
6. DG(i-19:0/i-22:0/0:0) + Pentadecanoyl-CoA => Coenzyme A + TG(i-19:0/i-22:0/15:0); catalysed by Diacylglycerol O-acyltransferase (Dgat1)

Linked pathways
Glycolysis via Dihydroxyacetone phosphate